# Biosynthesis of secondary metabolites - Geobacillus sp. GHH01 (part 2 of 3)
KEGG pathway ggh01110
Organism: Geobacillus sp. GHH01 (Prokaryotes > Bacteria > Bacilli > Geobacillus)
The steps and any description are KEGG's general ones. This genome's genes are matched to them by orthology.

C5 isoprenoid biosynthesis, non-mevalonate pathway (module M00096, partly present):
(7) 1-Hydroxy-2-methyl-2-butenyl 4-diphosphate <=> Isopentenyl diphosphate. 1-Hydroxy-2-methyl-2-butenyl 4-diphosphate + 2 Reduced ferredoxin + 2 H+ <=> Isopentenyl diphosphate + 2 Oxidized ferredoxin + H2O (R05884, EC 1.17.7.4). Catalysed by 4-hydroxy-3-methylbut-2-en-1-yl diphosphate reductase: ispH (GHH_c25520).
(8) Isopentenyl diphosphate <=> Dimethylallyl diphosphate. Reaction R01123. No gene is listed for this step.

Tryptophan biosynthesis, chorismate => tryptophan (module M00023, partly present):
(1) Chorismate <=> Anthranilate. Chorismate + Ammonia <=> Anthranilate + Pyruvate + H2O (R00985, EC 4.1.3.27). Catalysed by anthranilate synthase component I: trpE (GHH_c22930). Alternatively: Chorismate + L-Glutamine <=> Anthranilate + Pyruvate + L-Glutamate (R00986, EC 4.1.3.27). Catalysed by anthranilate synthase component I: trpE.
(2) Anthranilate <=> N-(5-Phospho-D-ribosyl)anthranilate. N-(5-Phospho-D-ribosyl)anthranilate + Diphosphate <=> Anthranilate + 5-Phospho-alpha-D-ribose 1-diphosphate (R01073, EC 2.4.2.18). Catalysed by anthranilate phosphoribosyltransferase: trpD (GHH_c22920).
(3) N-(5-Phospho-D-ribosyl)anthranilate <=> 1-(2-Carboxyphenylamino)-1-deoxy-D-ribulose 5-phosphate (R03509, EC 5.3.1.24). Catalysed by phosphoribosylanthranilate isomerase: trpF (GHH_c22900).
(4) 1-(2-Carboxyphenylamino)-1-deoxy-D-ribulose 5-phosphate <=> Indoleglycerol phosphate. 1-(2-Carboxyphenylamino)-1-deoxy-D-ribulose 5-phosphate <=> Indoleglycerol phosphate + CO2 + H2O (R03508, EC 4.1.1.48). Catalysed by indole-3-glycerol phosphate synthase: trpC (GHH_c22910).
(5) Indoleglycerol phosphate <=> L-Tryptophan. L-Serine + Indoleglycerol phosphate <=> L-Tryptophan + D-Glyceraldehyde 3-phosphate + H2O (R02722, EC 4.2.1.20). Catalysed by tryptophan synthase alpha chain: trpA (GHH_c22880); tryptophan synthase beta chain: trpB1 (GHH_c21460), trpB2 (GHH_c22890).

Ornithine-ammonia cycle (module M00978, partly present):
(1) Ammonia <=> L-Glutamine. ATP + L-Glutamate + Ammonia <=> ADP + Orthophosphate + L-Glutamine (R00253, EC 6.3.1.2). Catalysed by glutamine synthetase: glnA1 (GHH_c12510), glnA2 (GHH_c16540).
(2) L-Glutamine <=> Carbamoyl phosphate. 2 ATP + L-Glutamine + HCO3- + H2O <=> 2 ADP + Orthophosphate + L-Glutamate + Carbamoyl phosphate (R00575, EC 6.3.5.5). Catalysed by carbamoyl-phosphate synthase large subunit: carB (GHH_c07410), pyrAB (GHH_c10820), GHH_c31990; carbamoyl-phosphate synthase small subunit: carA (GHH_c07400), pyrAA (GHH_c10810).
(3) Carbamoyl phosphate <=> L-Citrulline. Carbamoyl phosphate + L-Ornithine <=> Orthophosphate + L-Citrulline (R01398, EC 2.1.3.3). Catalysed by ornithine carbamoyltransferase: argF (GHH_c07420).
(4) L-Citrulline <=> N-(L-Arginino)succinate. ATP + L-Citrulline + L-Aspartate <=> AMP + Diphosphate + N-(L-Arginino)succinate (R01954, EC 6.3.4.5). Catalysed by argininosuccinate synthase: argG (GHH_c28390).
(5) N-(L-Arginino)succinate <=> L-Arginine. N-(L-Arginino)succinate <=> Fumarate + L-Arginine (R01086, EC 4.3.2.1). Catalysed by argininosuccinate lyase: argH (GHH_c28380).
(6) L-Arginine <=> CO2 + Ammonia. Reaction R13308. No gene is listed for this step.

Phenylalanine biosynthesis, chorismate => phenylpyruvate => phenylalanine (module M00024, partly present):
(1) Chorismate <=> Prephenate (R01715, EC 5.4.99.5). Catalysed by chorismate mutase: aroH (GHH_c22940); chorismate mutase: GHH_c26790; 3-deoxy-7-phosphoheptulonate synthase / chorismate mutase: aroA.
(2) Prephenate <=> Phenylpyruvate. Prephenate <=> Phenylpyruvate + H2O + CO2 (R01373, EC 4.2.1.51). Catalysed by prephenate dehydratase: pheA (GHH_c26780).
(3) Phenylpyruvate <=> L-Phenylalanine. L-Phenylalanine + 2-Oxoglutarate <=> Phenylpyruvate + L-Glutamate (R00694, EC 2.6.1.1, 2.6.1.9). Catalysed by aspartate aminotransferase: aspB (GHH_c22620); histidinol-phosphate aminotransferase: hisC.

C10-C20 isoprenoid biosynthesis, bacteria (module M00364, partly present):
(1) Dimethylallyl diphosphate + Isopentenyl diphosphate <=> Geranyl diphosphate. Dimethylallyl diphosphate + Isopentenyl diphosphate <=> Diphosphate + Geranyl diphosphate (R01658, EC 2.5.1.1). Catalysed by geranylgeranyl diphosphate synthase, type II: ispA (GHH_c24670).
(2) Geranyl diphosphate + Isopentenyl diphosphate <=> trans,trans-Farnesyl diphosphate. Geranyl diphosphate + Isopentenyl diphosphate <=> Diphosphate + trans,trans-Farnesyl diphosphate (R02003, EC 2.5.1.10). Catalysed by geranylgeranyl diphosphate synthase, type II: ispA.
(3) trans,trans-Farnesyl diphosphate + Isopentenyl diphosphate <=> Geranylgeranyl diphosphate. trans,trans-Farnesyl diphosphate + Isopentenyl diphosphate <=> Diphosphate + Geranylgeranyl diphosphate (R02061, EC 2.5.1.29). Catalysed by geranylgeranyl diphosphate synthase, type II: ispA.

Trehalose biosynthesis, D-glucose-1P => trehalose (module M00565, partly present):
(1) D-Glucose 1-phosphate <=> ADP-glucose. ATP + D-Glucose 1-phosphate <=> Diphosphate + ADP-glucose (R00948, EC 2.7.7.27). Catalysed by glucose-1-phosphate adenylyltransferase: glgD (GHH_c29580), glgC (GHH_c29590).
(2) ADP-glucose <=> Amylose. ADP-glucose + Amylose <=> ADP + Amylose (R02421, EC 2.4.1.21). Catalysed by starch synthase: glgA (GHH_c29570).
(3) Amylose <=> Starch (R02110, EC 2.4.1.18). Catalysed by 1,4-alpha-glucan branching enzyme: glgB (GHH_c29600).
(4) Starch <=> Maltodextrin. Reaction R11261. No gene is listed for this step.
(5) Maltodextrin <=> 1-alpha-D-[(1->4)-alpha-D-Glucosyl](n-1)-alpha-D-glucopyranoside. Reaction R01824. No gene is listed for this step.
(6) 1-alpha-D-[(1->4)-alpha-D-Glucosyl](n-1)-alpha-D-glucopyranoside <=> alpha,alpha-Trehalose. Reaction R11256. No gene is listed for this step.

Further reactions:
* 3-Oxo-OPC8-CoA <=> OPC6-CoA. OPC6-CoA + Acetyl-CoA <=> CoA + 3-Oxo-OPC8-CoA (R07891, EC 2.3.1.16). Catalysed by acetyl-CoA acyltransferase: fadA1 (GHH_c12440), fadA2 (GHH_c28540), fadA (GHH_c30820).
* 3-Oxo-OPC6-CoA <=> OPC4-CoA. OPC4-CoA + Acetyl-CoA <=> CoA + 3-Oxo-OPC6-CoA (R07895, EC 2.3.1.16). Catalysed by acetyl-CoA acyltransferase: fadA1, fadA2, fadA.
* 3-Oxo-OPC4-CoA <=> (+)-7-Isojasmonic acid CoA. (+)-7-Isojasmonic acid CoA + Acetyl-CoA <=> CoA + 3-Oxo-OPC4-CoA (R07899, EC 2.3.1.16). Catalysed by acetyl-CoA acyltransferase: fadA1, fadA2, fadA.
* Acetyl-CoA <=> Acetoacetyl-CoA. 2 Acetyl-CoA <=> CoA + Acetoacetyl-CoA (R00238, EC 2.3.1.16, 2.3.1.9). Catalysed by acetyl-CoA C-acetyltransferase: thlA2 (GHH_c16740), thlA3 (GHH_c20420), mmgA (GHH_c34920); acetyl-CoA acyltransferase: fadA1, fadA2, fadA.
* Glycolate + Oxygen <=> Glyoxylate + Hydrogen peroxide (R00475, EC 1.1.3.15). Catalysed by glycolate dehydrogenase FAD-linked subunit: glcD1 (GHH_c04150), glcD2 (GHH_c15500); glycolate dehydrogenase FAD-binding subunit: GHH_c15480; glycolate dehydrogenase iron-sulfur subunit: glcF1 (GHH_c04160), glcF2 (GHH_c15490).
* Glycine <=> L-Serine. 5,10-Methylenetetrahydrofolate + Glycine + H2O <=> Tetrahydrofolate + L-Serine (R00945, EC 2.1.2.1). Catalysed by glycine hydroxymethyltransferase: glyA (GHH_c34630).
* Hydroxypyruvate <=> D-Glycerate. D-Glycerate + NAD+ <=> Hydroxypyruvate + NADH + H+ (R01388, EC 1.1.1.26). Catalysed by glyoxylate reductase: GHH_c30430.
* Glycine <=> Ammonia. Glycine + Tetrahydrofolate + NAD+ <=> 5,10-Methylenetetrahydrofolate + Ammonia + CO2 + NADH + H+ (R01221, EC 1.4.1.27). Catalysed by glycine cleavage system P protein (glycine dehydrogenase) subunit 1: gcvPA (GHH_c25010); glycine cleavage system P protein (glycine dehydrogenase) subunit 2: gcvPB (GHH_c25000); dihydrolipoyl dehydrogenase: pdhD (GHH_c10000), lpdV (GHH_c24520); glycine cleavage system T protein (aminomethyltransferase): gcvT (GHH_c25020); glycine cleavage system H protein: gcvH (GHH_c30790).
* 2-Methoxy-6-all-trans-polyprenyl-1,4-benzoquinol <=> 5-Methoxy-2-methyl-3-(all-trans-polyprenyl)benzene-1,4-diol. S-Adenosyl-L-methionine + 2-Methoxy-6-all-trans-polyprenyl-1,4-benzoquinol <=> S-Adenosyl-L-homocysteine + 5-Methoxy-2-methyl-3-(all-trans-polyprenyl)benzene-1,4-diol (R09737, EC 2.1.1.201). Catalysed by demethylmenaquinone methyltransferase / 2-methoxy-6-polyprenyl-1,4-benzoquinol methylase: menH.
* D-Fructose 6-phosphate <=> D-Mannose 6-phosphate. D-Mannose 6-phosphate <=> D-Fructose 6-phosphate (R00772, EC 5.3.1.8). Catalysed by mannose-6-phosphate isomerase: pmi (GHH_c35540).
* D-Mannose 6-phosphate <=> D-Mannose 1-phosphate (R01818, EC 5.4.2.8). Catalysed by phosphomannomutase / phosphoglucomutase: glmM2 (GHH_c03840).
* D-Mannose 1-phosphate <=> GDP-mannose. GTP + D-Mannose 1-phosphate <=> Diphosphate + GDP-mannose (R00885, EC 2.7.7.13). Catalysed by mannose-1-phosphate guanylyltransferase: GHH_c03810.
* Anthraniloyl-CoA <=> 2-Methylquinolin-4-ol. Anthraniloyl-CoA + 2 Malonyl-CoA <=> 2-Methylquinolin-4-ol + 3 CO2 + 3 CoA (R12049, EC 2.3.1.-). Catalysed by acyl carrier protein: acpP (GHH_c11160).
* Indoleglycerol phosphate <=> Indole. Indoleglycerol phosphate <=> Indole + D-Glyceraldehyde 3-phosphate (R02340, EC 4.2.1.20). Catalysed by tryptophan synthase alpha chain: trpA; tryptophan synthase beta chain: trpB1, trpB2.
* L-Methionine <=> S-Adenosyl-L-methionine. Orthophosphate + Diphosphate + S-Adenosyl-L-methionine <=> ATP + L-Methionine + H2O (R00177, EC 2.5.1.6). Catalysed by S-adenosylmethionine synthetase: metK (GHH_c29250).
* Fe-coproporphyrin III <=> Heme. Fe-coproporphyrin III + 2 S-Adenosyl-L-methionine <=> Heme + 2 CO2 + 2 5'-Deoxyadenosine + 2 L-Methionine (R12002, EC 1.3.98.6). Catalysed by AdoMet-dependent heme synthase: GHH_c07140.
* Fe-coproporphyrin III <=> Heme. Fe-coproporphyrin III + 2 Hydrogen peroxide <=> Heme + 2 CO2 + 4 H2O (R11522, EC 1.3.98.5). Catalysed by hydrogen peroxide-dependent heme synthase: ywfI (GHH_c35120).
* L-Arogenate <=> L-Phenylalanine. L-Arogenate <=> L-Phenylalanine + H2O + CO2 (R00691, EC 4.2.1.51). Catalysed by prephenate dehydratase: pheA.
* trans,trans-Farnesyl diphosphate <=> di-trans,poly-cis-Undecaprenyl diphosphate. trans,trans-Farnesyl diphosphate + 8 Isopentenyl diphosphate <=> di-trans,poly-cis-Undecaprenyl diphosphate + 8 Diphosphate (R06447, EC 2.5.1.31). Catalysed by undecaprenyl diphosphate synthase: uppS (GHH_c11780).
* trans,trans-Farnesyl diphosphate <=> all-trans-Heptaprenyl diphosphate. trans,trans-Farnesyl diphosphate + 4 Isopentenyl diphosphate <=> all-trans-Heptaprenyl diphosphate + 4 Diphosphate (R09247, EC 2.5.1.30). Catalysed by heptaprenyl diphosphate synthase component 1: hepS (GHH_c23010); heptaprenyl diphosphate synthase component 2: hepT (GHH_c22990).
* Acyl-carrier protein + Malonyl-CoA <=> Malonyl-[acyl-carrier protein]. Malonyl-CoA + Acyl-carrier protein <=> CoA + Malonyl-[acyl-carrier protein] (R01626, EC 2.3.1.39). Catalysed by [acyl-carrier-protein] S-malonyltransferase: fabD (GHH_c11140).
* Acetyl-CoA <=> Malonyl-CoA. ATP + Acetyl-CoA + HCO3- <=> ADP + Orthophosphate + Malonyl-CoA (R00742, EC 6.4.1.2). Catalysed by acetyl-CoA carboxylase, biotin carboxylase subunit: yngH (GHH_c16160), accC (GHH_c24730); acetyl-CoA carboxylase carboxyl transferase subunit alpha: accA (GHH_c28220); acetyl-CoA carboxylase carboxyl transferase subunit beta: accD (GHH_c28230); acetyl-CoA carboxylase biotin carboxyl carrier protein: yngHB (GHH_c16170), accB (GHH_c24740).
* Acetaldehyde <=> Acetate. Acetaldehyde + NAD+ + H2O <=> Acetate + NADH + H+ (R00710, EC 1.2.1.3). Catalysed by aldehyde dehydrogenase (NAD+): aldY (GHH_c14930), gbsA2 (GHH_c20800).
* Acetate <=> Acetyl-CoA. ATP + Acetate + CoA <=> AMP + Diphosphate + Acetyl-CoA (R00235, EC 6.2.1.1). Catalysed by acetyl-CoA synthetase: acsA2 (GHH_c28420), GHH_c28700, acsA3 (GHH_c28810).
* Propanoyl-CoA + Acetyl-CoA <=> 2-Methylacetoacetyl-CoA. Propanoyl-CoA + Acetyl-CoA <=> CoA + 2-Methylacetoacetyl-CoA (R00927, EC 2.3.1.16). Catalysed by acetyl-CoA acyltransferase: fadA1, fadA2, fadA.
* cis-beta-D-Glucosyl-2-hydroxycinnamate <=> cis-2-Hydroxycinnamate. cis-beta-D-Glucosyl-2-hydroxycinnamate + H2O <=> cis-2-Hydroxycinnamate + D-Glucose (R04998, EC 3.2.1.21). Catalysed by beta-glucosidase: bglX (GHH_c33750).
* Acetaldehyde <=> Acetate. Acetaldehyde + NADP+ + H2O <=> Acetate + NADPH + H+ (R00711, EC 1.2.1.-). Catalysed by aldehyde dehydrogenase: acoD (GHH_c32780).
* Malonyl-CoA <=> Dodecanoyl-[acyl-carrier protein]. Malonyl-CoA + Acetyl-CoA <=> Dodecanoyl-[acyl-carrier protein] (R11671). Catalysed by 3-oxoacyl-[acyl-carrier protein] reductase: fabG1 (GHH_c09670), fabG2 (GHH_c11150), ymfI (GHH_c12140), fabG3 (GHH_c13290), fabG5 (GHH_c16710), ytkK (GHH_c28350), fabG6 (GHH_c28550); enoyl-[acyl-carrier protein] reductase I: fabI (GHH_c07780); [acyl-carrier-protein] S-malonyltransferase: fabD.
* L-Phenylalanine <=> Phenylpyruvate. L-Phenylalanine + H2O + NAD+ <=> Phenylpyruvate + Ammonia + NADH + H+ (R00688, EC 1.4.1.20). Catalysed by phenylalanine dehydrogenase: pdh (GHH_c20750).
* L-Aspartate <=> Oxaloacetate. L-Aspartate + 2-Oxoglutarate <=> Oxaloacetate + L-Glutamate (R00355, EC 2.6.1.1). Catalysed by aspartate aminotransferase: aspB.
* Oxaloacetate <=> Phosphoenolpyruvate. ATP + Oxaloacetate <=> ADP + Phosphoenolpyruvate + CO2 (R00341, EC 4.1.1.49). Catalysed by phosphoenolpyruvate carboxykinase (ATP): pckA (GHH_c29260).
* Glycerone phosphate <=> sn-Glycerol 1-phosphate. sn-Glycerol 1-phosphate + NAD+ <=> Glycerone phosphate + NADH + H+ (R05679, EC 1.1.1.261). Catalysed by glycerol-1-phosphate dehydrogenase [NAD(P)+]: egsA (GHH_c19500).
* sn-Glycerol 1-phosphate <=> Heptaprenylglyceryl phosphate. sn-Glycerol 1-phosphate + all-trans-Heptaprenyl diphosphate <=> Heptaprenylglyceryl phosphate + Diphosphate (R12699, EC 2.5.1.-). Catalysed by heptaprenylglyceryl phosphate synthase: pcrB (GHH_c03130).
* Heptaprenylglycerol <=> Diacetylheptaprenylglycerol. Heptaprenylglycerol + 2 Acetyl-CoA <=> Diacetylheptaprenylglycerol + 2 CoA (R12701, EC 2.3.1.-). Catalysed by heptaprenylglycerol acetyltransferase: yvoF2 (GHH_c31540).
* Glycerone phosphate <=> sn-Glycerol 1-phosphate. sn-Glycerol 1-phosphate + NADP+ <=> Glycerone phosphate + NADPH + H+ (R05680, EC 1.1.1.261). Catalysed by glycerol-1-phosphate dehydrogenase [NAD(P)+]: egsA.
* Pyruvate <=> Phosphoenolpyruvate. ATP + Pyruvate <=> ADP + Phosphoenolpyruvate (R00200, EC 2.7.1.40). Catalysed by pyruvate kinase: pyk (GHH_c28200), GHH_c30930.
* Pyruvate <=> Acetyl-CoA. Pyruvate + CoA + NAD+ <=> Acetyl-CoA + CO2 + NADH + H+ (R00209, EC 1.2.1.104). Catalysed by pyruvate dehydrogenase E1 component subunit alpha: pdhA1 (GHH_c09970), pdhA3 (GHH_c33070); pyruvate dehydrogenase E1 component subunit beta: pdhB1 (GHH_c09980), pdhB3 (GHH_c33060); dihydrolipoyl dehydrogenase: pdhD, lpdV; pyruvate dehydrogenase E2 component (dihydrolipoyllysine-residue acetyltransferase): pdhC1 (GHH_c09990), pdhC2 (GHH_c33080).
* Pyruvate <=> Acetyl-CoA. 2 Reduced ferredoxin + Acetyl-CoA + CO2 + 2 H+ <=> 2 Oxidized ferredoxin + Pyruvate + CoA (R01196, EC 1.2.7.11). Catalysed by 2-oxoglutarate/2-oxoacid ferredoxin oxidoreductase subunit alpha: korA (GHH_c12260); 2-oxoglutarate/2-oxoacid ferredoxin oxidoreductase subunit beta: korB (GHH_c12270).
* Sinapyl alcohol <=> Syringyl lignin (R03919, EC 1.11.1.21). Catalysed by catalase-peroxidase: katG1 (GHH_c17090), katG2 (GHH_c17400).
* L-Tyrosine <=> 3-(4-Hydroxyphenyl)pyruvate. L-Tyrosine + H2O + Oxygen <=> 3-(4-Hydroxyphenyl)pyruvate + Ammonia + Hydrogen peroxide (R00729, EC 1.4.3.2). Catalysed by L-amino-acid oxidase: yobN (GHH_c03180).
* L-Tyrosine <=> 3-(4-Hydroxyphenyl)pyruvate. L-Tyrosine + 2-Oxoglutarate <=> 3-(4-Hydroxyphenyl)pyruvate + L-Glutamate (R00734, EC 2.6.1.1, 2.6.1.9). Catalysed by aspartate aminotransferase: aspB; histidinol-phosphate aminotransferase: hisC.
* L-Tyrosine <=> 3-(4-Hydroxyphenyl)pyruvate. L-Tyrosine + H2O + NAD+ <=> 3-(4-Hydroxyphenyl)pyruvate + Ammonia + NADH + H+ (R09830, EC 1.4.1.20). Catalysed by phenylalanine dehydrogenase: pdh.
* Coniferyl alcohol <=> Guaiacyl lignin (R02596, EC 1.11.1.21). Catalysed by catalase-peroxidase: katG1, katG2.
* 4-Coumaryl alcohol <=> p-Hydroxyphenyl lignin (R04007, EC 1.11.1.21). Catalysed by catalase-peroxidase: katG1, katG2.
* Dimethylallyl diphosphate <=> tRNA containing 6-isopentenyladenosine. Dimethylallyl diphosphate + tRNA adenine <=> Diphosphate + tRNA containing 6-isopentenyladenosine (R01122, EC 2.5.1.75). Catalysed by tRNA dimethylallyltransferase: miaA (GHH_c12360).
* Dimethylallyl diphosphate <=> 1-Hydroxy-2-methyl-2-butenyl 4-diphosphate. Dimethylallyl diphosphate + 2 Oxidized ferredoxin + H2O <=> 1-Hydroxy-2-methyl-2-butenyl 4-diphosphate + 2 Reduced ferredoxin + 2 H+ (R08210, EC 1.17.7.4). Catalysed by 4-hydroxy-3-methylbut-2-en-1-yl diphosphate reductase: ispH.
* L-Valine <=> 3-Methyl-2-oxobutanoic acid. L-Valine + H2O + NAD+ <=> 3-Methyl-2-oxobutanoic acid + Ammonia + NADH + H+ (R01434, EC 1.4.1.9). Catalysed by leucine dehydrogenase: bcd (GHH_c24540).
* L-Isoleucine <=> (S)-3-Methyl-2-oxopentanoic acid. L-Isoleucine + NAD+ + H2O <=> (S)-3-Methyl-2-oxopentanoic acid + Ammonia + NADH + H+ (R02196, EC 1.4.1.9). Catalysed by leucine dehydrogenase: bcd.
* 2-Oxoglutarate <=> Succinyl-CoA. 2 Reduced ferredoxin + Succinyl-CoA + CO2 + 2 H+ <=> 2 Oxidized ferredoxin + 2-Oxoglutarate + CoA (R01197, EC 1.2.7.11, 1.2.7.3). Catalysed by 2-oxoglutarate/2-oxoacid ferredoxin oxidoreductase subunit alpha: korA; 2-oxoglutarate/2-oxoacid ferredoxin oxidoreductase subunit beta: korB.
* 2-Oxoglutarate <=> Succinyl-CoA. 2-Oxoglutarate + CoA + NAD+ <=> Succinyl-CoA + CO2 + NADH + H+ (R08549, EC 1.2.1.105). Catalysed by 2-oxoglutarate dehydrogenase E1 component: odhA (GHH_c09640); dihydrolipoyl dehydrogenase: pdhD, lpdV; 2-oxoglutarate dehydrogenase E2 component (dihydrolipoamide succinyltransferase): odhB (GHH_c09650).
* L-Glutamate <=> 2-Oxoglutarate. 2 L-Glutamate + NADP+ <=> L-Glutamine + 2-Oxoglutarate + NADPH + H+ (R00114, EC 1.4.1.13). Catalysed by glutamate synthase (NADPH) large chain: gltA (GHH_c14240); glutamate synthase (NADPH) small chain: gltB (GHH_c14250).
* L-Glutamate <=> L-Glutamyl 5-phosphate. ATP + L-Glutamate <=> ADP + L-Glutamyl 5-phosphate (R00239, EC 2.7.2.11). Catalysed by glutamate 5-kinase: proB (GHH_c20900).
* L-Glutamate <=> N-Acetyl-L-glutamate. Acetyl-CoA + L-Glutamate <=> CoA + N-Acetyl-L-glutamate (R00259, EC 2.3.1.1). Catalysed by amino-acid N-acetyltransferase: GHH_c33640; glutamate N-acetyltransferase / amino-acid N-acetyltransferase: argJ (GHH_c07370).
* N-Acetyl-L-glutamate <=> N-Acetyl-L-glutamate 5-phosphate. ATP + N-Acetyl-L-glutamate <=> ADP + N-Acetyl-L-glutamate 5-phosphate (R02649, EC 2.7.2.8). Catalysed by acetylglutamate kinase: argB (GHH_c07380).
* Uroporphyrinogen I <=> Coproporphyrinogen I. Uroporphyrinogen I <=> Coproporphyrinogen I + 4 CO2 (R04972, EC 4.1.1.37). Catalysed by uroporphyrinogen decarboxylase: hemE.
* Coproporphyrinogen III <=> Coproporphyrin III. Coproporphyrinogen III + 3 Oxygen <=> Coproporphyrin III + 3 Hydrogen peroxide (R04178, EC 1.3.3.15). Catalysed by protoporphyrinogen/coproporphyrinogen III oxidase: hemY.
* Heme <=> Heme O. Heme + H2O + trans,trans-Farnesyl diphosphate <=> Heme O + Diphosphate (R07411, EC 2.5.1.141). Catalysed by heme o synthase: ctaB (GHH_c10190).
* Heme O <=> Heme A. Heme O + H2O + 2 Acceptor <=> Heme A + 2 Reduced acceptor (R07412, EC 1.17.99.9). Catalysed by heme a synthase: ctaA (GHH_c10180).
* 3-Phospho-D-glycerate <=> 3-Phospho-D-glyceroyl phosphate. ATP + 3-Phospho-D-glycerate <=> ADP + 3-Phospho-D-glyceroyl phosphate (R01512, EC 2.7.2.3). Catalysed by phosphoglycerate kinase: pgk (GHH_c31280).
* 3-Phospho-D-glycerate <=> 3-Phosphonooxypyruvate. 3-Phospho-D-glycerate + NAD+ <=> 3-Phosphonooxypyruvate + NADH + H+ (R01513, EC 1.1.1.95). Catalysed by D-3-phosphoglycerate dehydrogenase / 2-oxoglutarate reductase: serA (GHH_c23380).
* L-Serine <=> Pyruvate. L-Serine <=> Pyruvate + Ammonia (R00220, EC 4.3.1.17, 4.3.1.19). Catalysed by L-serine dehydratase: sdaAB (GHH_c11090), sdaAA (GHH_c11100); threonine dehydratase: ilvA1 (GHH_c16080), ilvA2 (GHH_c18160).
* O-Phospho-L-serine <=> 3-Phosphonooxypyruvate. O-Phospho-L-serine + 2-Oxoglutarate <=> 3-Phosphonooxypyruvate + L-Glutamate (R04173, EC 2.6.1.52). Catalysed by phosphoserine aminotransferase: serC (GHH_c06010).
* L-Cystathionine <=> L-Cysteine. L-Cystathionine + H2O <=> L-Cysteine + Ammonia + 2-Oxobutanoate (R01001, EC 4.4.1.1). Catalysed by cystathionine gamma-lyase / homocysteine desulfhydrase: mcc (GHH_c26140).
* L-Cystathionine <=> L-Homocysteine. L-Cystathionine + H2O <=> L-Homocysteine + Ammonia + Pyruvate (R01286, EC 4.4.1.13). Catalysed by cysteine-S-conjugate beta-lyase: metC (GHH_c08100); cysteine-S-conjugate beta-lyase: patB (GHH_c30130).
* L-Homocysteine <=> L-Methionine. 5-Methyltetrahydrofolate + L-Homocysteine <=> Tetrahydrofolate + L-Methionine (R00946, EC 2.1.1.13). Catalysed by 5-methyltetrahydrofolate--homocysteine methyltransferase: metH (GHH_c06650); methionine synthase / methylenetetrahydrofolate reductase (NADH): yitJ (GHH_c06660).
* 2-(2'-Methylthio)ethylmalic acid <=> 3-(2'-Methylthio)ethylmalic acid (R08620, EC 4.2.1.170). Catalysed by 3-isopropylmalate/(R)-2-methylmalate dehydratase large subunit: leuC.
* 2-Oxo-5-methylthiopentanoic acid <=> Homomethionine. 2-Oxo-5-methylthiopentanoic acid + L-Amino acid <=> Homomethionine + 2-Oxo acid (R08622, EC 2.6.1.-). Catalysed by branched-chain amino acid aminotransferase: ilvE.
* D-Glycerate <=> 2-Phospho-D-glycerate. D-Glycerate + ATP <=> 2-Phospho-D-glycerate + ADP (R08572, EC 2.7.1.165). Catalysed by glycerate 2-kinase: glxK (GHH_c35550).
* 2-Phospho-D-glycerate <=> Phosphoenolpyruvate. 2-Phospho-D-glycerate <=> Phosphoenolpyruvate + H2O (R00658, EC 4.2.1.11). Catalysed by enolase 1/2/3: eno (GHH_c31250).
* 2-Phospho-D-glycerate <=> 3-Phospho-D-glycerate (R01518, EC 5.4.2.12). Catalysed by 2,3-bisphosphoglycerate-independent phosphoglycerate mutase: pgm (GHH_c31260).
* Ammonia <=> L-Glutamine. L-Glutamine + H2O <=> L-Glutamate + Ammonia (R00256, EC 3.5.1.2, 6.3.5.5). Catalysed by glutaminase: ylaM (GHH_c22080); carbamoyl-phosphate synthase large subunit: carB, pyrAB, GHH_c31990; carbamoyl-phosphate synthase small subunit: carA, pyrAA; phosphoribosylformylglycinamidine synthase subunit PurQ / glutaminase: purQ (GHH_c03020).
* L-Proline <=> (S)-1-Pyrroline-5-carboxylate. L-Proline + NAD+ <=> (S)-1-Pyrroline-5-carboxylate + NADH + H+ (R01248, EC 1.5.1.2). Catalysed by pyrroline-5-carboxylate reductase: proI (GHH_c24180).
* L-Proline <=> (S)-1-Pyrroline-5-carboxylate. L-Proline + NADP+ <=> (S)-1-Pyrroline-5-carboxylate + NADPH + H+ (R01251, EC 1.5.1.2). Catalysed by pyrroline-5-carboxylate reductase: proI.
* L-Proline <=> (S)-1-Pyrroline-5-carboxylate. L-Proline + Quinone <=> (S)-1-Pyrroline-5-carboxylate + Hydroquinone (R01253, EC 1.5.5.2). Catalysed by proline dehydrogenase: fadM (GHH_c30850).
* ATP + Glycerol <=> ADP + sn-Glycerol 3-phosphate (R00847, EC 2.7.1.30). Catalysed by glycerol kinase: glpK (GHH_c12800).
* Links D-Glyceraldehyde and D-Glycerate. D-Glyceraldehyde + NAD+ + H2O <=> D-Glycerate + NADH + H+ (R01752, EC 1.2.1.3). Catalysed by aldehyde dehydrogenase (NAD+): aldY, gbsA2.
* Links Triacylglycerol and 1,2-Diacyl-sn-glycerol. Triacylglycerol + H2O <=> 1,2-Diacyl-sn-glycerol + Fatty acid (R02250, EC 3.1.1.3). Catalysed by triacylglycerol lipase: GHH_c20500.
* CDP-diacylglycerol <=> Phosphatidylserine. CDP-diacylglycerol + L-Serine <=> CMP + Phosphatidylserine (R01800, EC 2.7.8.8). Catalysed by CDP-diacylglycerol---serine O-phosphatidyltransferase: pssA (GHH_c26040).
* Phosphatidylserine <=> Phosphatidylethanolamine. Phosphatidylserine <=> Phosphatidylethanolamine + CO2 (R02055, EC 4.1.1.65). Catalysed by phosphatidylserine decarboxylase: psd (GHH_c26030).
* Phosphatidate <=> CDP-diacylglycerol. CTP + Phosphatidate <=> Diphosphate + CDP-diacylglycerol (R01799, EC 2.7.7.41). Catalysed by phosphatidate cytidylyltransferase: cdsA (GHH_c11790).
* Phosphatidate <=> 1-Acyl-sn-glycerol 3-phosphate. Phosphatidate + CoA <=> 1-Acyl-sn-glycerol 3-phosphate + Acyl-CoA (R02241, EC 2.3.1.51). Catalysed by 1-acyl-sn-glycerol-3-phosphate acyltransferase: GHH_c23150.
* 1,2-Diacyl-sn-glycerol <=> Phosphatidate. ATP + 1,2-Diacyl-sn-glycerol <=> ADP + Phosphatidate (R02240, EC 2.7.1.107). Catalysed by diacylglycerol kinase (ATP): dagK (GHH_c03660).
* ADP <=> ATP. ATP + NDP <=> ADP + Nucleoside triphosphate (R00331, EC 2.7.4.6). Catalysed by nucleoside-diphosphate kinase: ndk (GHH_c22980).
